output_orthofinder_from_ec042 (PaulineGHG/aucomana), a genome-scale metabolic model of an organism or community that the file does not name: subsystems with one or two reactions (part 3 of 6)

- geranyl diphosphate + isopentenyl diphosphate → (2E,6E)-farnesyl diphosphate + diphosphate in the cytosol. geranyltranstransferase, encoded by ECIAI1_0421.
Subsystem: methyl phomopsenoate biosynthesis

- geranyl diphosphate + isopentenyl diphosphate → (2E,6E)-farnesyl diphosphate + diphosphate in the cytosol. geranyltranstransferase, encoded by ECIAI1_0421.
- isopentenyl diphosphate ⇌ prenyl diphosphate in the cytosol. isopentenyl-diphosphate delta-isomerase, encoded by (ECIAI1_3008) or (ECIAI1_3008).
Subsystem: trans, trans-farnesyl diphosphate biosynthesis

- geranyl diphosphate + isopentenyl diphosphate → (2E,6E)-farnesyl diphosphate + diphosphate in the cytosol. geranyltranstransferase, encoded by ECIAI1_0421.
Subsystem: stellatic acid biosynthesis

- L-fuculose 1-phosphate → glycerone phosphate + (S)-lactaldehyde in the cytosol. L-fuculose phosphate aldolase, encoded by ECIAI1_2910.
- (S)-lactaldehyde + H2O + NAD+ → (S)-lactate + NADH + 2 H+ in the cytosol. aldehyde dehydrogenase A, encoded by ECIAI1_1410.
Subsystem: lactate biosynthesis (archaea)

- 4-aminobutanoate + 2-oxoglutarate ⇌ succinate semialdehyde + L-glutamate in the cytosol. 4-aminobutyrate aminotransferase, encoded by (ECIAI1_1327) or (ECIAI1_2758).
- succinate semialdehyde + H2O + NADP+ → succinate + NADPH + 2 H+ in the cytosol. succinate-semialdehyde dehydrogenase [NADP+], encoded by ECIAI1_2757.
Subsystem: nicotine degradation I (pyridine pathway)

- 4-aminobutanoate + 2-oxoglutarate ⇌ succinate semialdehyde + L-glutamate in the cytosol. 4-aminobutyrate aminotransferase, encoded by (ECIAI1_1327) or (ECIAI1_2758).
- succinate semialdehyde + H2O + NADP+ → succinate + NADPH + 2 H+ in the cytosol. succinate-semialdehyde dehydrogenase [NADP+], encoded by ECIAI1_2757.
Subsystem: 4-aminobutanoate degradation II

- 4-aminobutanoate + 2-oxoglutarate ⇌ succinate semialdehyde + L-glutamate in the cytosol. 4-aminobutyrate aminotransferase, encoded by (ECIAI1_1327) or (ECIAI1_2758).
- H+ + L-glutamate → CO2 + 4-aminobutanoate in the cytosol. glutamate decarboxylase alpha subunit, encoded by (ECIAI1_1503) or (ECIAI1_3667).
Subsystem: GABA shunt

- 4-aminobutanoate + 2-oxoglutarate ⇌ succinate semialdehyde + L-glutamate in the cytosol. 4-aminobutyrate aminotransferase, encoded by (ECIAI1_1327) or (ECIAI1_2758).
- butanoyl-CoA + acetate ⇌ butanoate + acetyl-CoA in the cytosol. acetate CoA-transferase, encoded by (ECIAI1_1490) or (ECIAI1_1491).
Subsystem: 4-aminobutanoate degradation V

- 4-aminobutanoate + 2-oxoglutarate ⇌ succinate semialdehyde + L-glutamate in the cytosol. 4-aminobutyrate aminotransferase, encoded by (ECIAI1_1327) or (ECIAI1_2758).
- succinate semialdehyde + NAD(P)+ + H2O → NAD(P)H + succinate + 2 H+ in the cytosol. succinate-semialdehyde dehydrogenase [NADP+], encoded by ECIAI1_2757.
Subsystem: 4-aminobutanoate degradation III

- 4-aminobutanoate + 2-oxoglutarate ⇌ succinate semialdehyde + L-glutamate in the cytosol. 4-aminobutyrate aminotransferase, encoded by (ECIAI1_1327) or (ECIAI1_2758).
Subsystem: 4-aminobutanoate degradation I

- galactarate → 5-dehydro-4-deoxy-D-glucarate + H2O in the cytosol. putative D-galactarate dehydratase/altronate hydrolase, encoded by ECIAI1_3237.
Subsystem: D-galactarate degradation II

- α-D-galactopyranose + ATP ⇌ H+ + α-D-galactose 1-phosphate + ADP in the cytosol. galactokinase, encoded by ECIAI1_0725.
- UDP-α-D-glucose ⇌ UDP-α-D-galactose in the cytosol. UDP-glucose 4-epimerase, encoded by ECIAI1_2111 and ECIAI1_2117 and ECIAI1_0727.
Subsystem: D-galactose detoxification

- aldehydo-D-galacturonate ⇌ D-tagaturonate in the cytosol. uronate isomerase, encoded by ECIAI1_3238.
Subsystem: pectin degradation II

- a 5,10-methenyltetrahydrofolate + H2O ⇌ an N10-formyltetrahydrofolate + H+ in the cytosol. bifunctional protein FolD [includes: methylenetetrahydrofolat dehydrogenase; methenyltetrahydrofolate cyclohydrolase], encoded by ECIAI1_0531.
- an N10-formyltetrahydrofolate + N1-(5-phospho-β-D-ribosyl)glycinamide ⇌ a tetrahydrofolate + N2-formyl-N1-(5-phospho-β-D-ribosyl)glycinamide + H+ in the cytosol. phosphoribosylglycinamide formyltransferase 1, encoded by ECIAI1_2552.
Subsystem: tetrahydrofolate salvage from 5,10-methenyltetrahydrofolate

- GDP-α-D-mannose → GDP-4-dehydro-α-D-rhamnose + H2O in the cytosol. GDP-mannose 4,6-dehydratase, encoded by ECIAI1_2128.
Subsystem: GDP-D-rhamnose biosynthesis

- GDP-α-D-mannose → GDP-4-dehydro-α-D-rhamnose + H2O in the cytosol. GDP-mannose 4,6-dehydratase, encoded by ECIAI1_2128.
Subsystem: GDP-L-colitose biosynthesis

- GDP-α-D-mannose → GDP-4-dehydro-α-D-rhamnose + H2O in the cytosol. GDP-mannose 4,6-dehydratase, encoded by ECIAI1_2128.
Subsystem: GDP-6-deoxy-D-talose biosynthesis

- GDP-α-D-mannose → GDP-4-dehydro-α-D-rhamnose + H2O in the cytosol. GDP-mannose 4,6-dehydratase, encoded by ECIAI1_2128.
Subsystem: GDP-D-perosamine biosynthesis

- GDP-α-D-mannose → GDP-4-dehydro-α-D-rhamnose + H2O in the cytosol. GDP-mannose 4,6-dehydratase, encoded by ECIAI1_2128.
Subsystem: GDP-N-formyl-alpha-D-perosamine biosynthesis

- GDP-α-D-mannose → GDP-4-dehydro-α-D-rhamnose + H2O in the cytosol. GDP-mannose 4,6-dehydratase, encoded by ECIAI1_2128.
Subsystem: GDP-mycosamine biosynthesis

- GDP-α-D-mannose → GDP-4-dehydro-α-D-rhamnose + H2O in the cytosol. GDP-mannose 4,6-dehydratase, encoded by ECIAI1_2128.
Subsystem: PWY-8225

- GDP + a reduced thioredoxin → dGDP + an oxidized thioredoxin + H2O in the cytosol. ribonucleoside-diphosphate reductase 1, encoded by (ECIAI1_2312) or (ECIAI1_2772) or (ECIAI1_2313) or (ECIAI1_2771).
Subsystem: guanosine deoxyribonucleotides de novo biosynthesis I

- D-glycerate + ATP → H+ + 2-phospho-D-glycerate + ADP in the cytosol. glycerate kinase 2, encoded by (ECIAI1_0516) or (ECIAI1_3272).
Subsystem: 2-O-alpha-mannosyl-D-glycerate degradation

- UDP-N-acetyl-α-D-glucosamine + di-trans,octa-cis-undecaprenyl phosphate → α-D-GlcNAc-PP-Und + UMP in the cytosol. undecaprenyl-phosphate alpha-N-acetylglucosaminyltransferase, encoded by ECIAI1_3971.
Subsystem: Escherichia coli serotype O:127 O antigen biosynthesis

- UDP-N-acetyl-α-D-glucosamine + di-trans,octa-cis-undecaprenyl phosphate → α-D-GlcNAc-PP-Und + UMP in the cytosol. undecaprenyl-phosphate alpha-N-acetylglucosaminyltransferase, encoded by ECIAI1_3971.
Subsystem: Escherichia coli serotype O:128 O antigen biosynthesis

- UDP-N-acetyl-α-D-glucosamine + di-trans,octa-cis-undecaprenyl phosphate → α-D-GlcNAc-PP-Und + UMP in the cytosol. undecaprenyl-phosphate alpha-N-acetylglucosaminyltransferase, encoded by ECIAI1_3971.
Subsystem: Escherichia coli serotype O:149/Shigella boydii serotype O1 O antigen biosynthesis

- UDP-N-acetyl-α-D-glucosamine + di-trans,octa-cis-undecaprenyl phosphate → α-D-GlcNAc-PP-Und + UMP in the cytosol. undecaprenyl-phosphate alpha-N-acetylglucosaminyltransferase, encoded by ECIAI1_3971.
Subsystem: Escherichia coli serotype O:152 O antigen biosynthesis

- UDP-N-acetyl-α-D-glucosamine + di-trans,octa-cis-undecaprenyl phosphate → α-D-GlcNAc-PP-Und + UMP in the cytosol. undecaprenyl-phosphate alpha-N-acetylglucosaminyltransferase, encoded by ECIAI1_3971.
- UDP-N-acetyl-α-D-glucosamine ⇌ UDP-N-acetyl-α-D-mannosamine in the cytosol. UDP-N-acetyl-D-glucosamine 2-epimerase, encoded by ECIAI1_3973.
Subsystem: Escherichia coli serotype O:1B/Salmonella enterica serotype O:42 O antigen biosynthesis

- UDP-N-acetyl-α-D-glucosamine + di-trans,octa-cis-undecaprenyl phosphate → α-D-GlcNAc-PP-Und + UMP in the cytosol. undecaprenyl-phosphate alpha-N-acetylglucosaminyltransferase, encoded by ECIAI1_3971.
Subsystem: Escherichia coli serotype O:77/Salmonella enterica serotype O:6,14 O antigen biosynthesis

- UDP-N-acetyl-α-D-glucosamine + di-trans,octa-cis-undecaprenyl phosphate → α-D-GlcNAc-PP-Und + UMP in the cytosol. undecaprenyl-phosphate alpha-N-acetylglucosaminyltransferase, encoded by ECIAI1_3971.
Subsystem: Escherichia coli serotype O:86 O antigen biosynthesis

- UDP-N-acetyl-α-D-glucosamine + di-trans,octa-cis-undecaprenyl phosphate → α-D-GlcNAc-PP-Und + UMP in the cytosol. undecaprenyl-phosphate alpha-N-acetylglucosaminyltransferase, encoded by ECIAI1_3971.
Subsystem: Escherichia coli serotype O:71/Salmonella enterica serotype O:28ac O antigen biosynthesis

- UDP-N-acetyl-α-D-glucosamine + di-trans,octa-cis-undecaprenyl phosphate → α-D-GlcNAc-PP-Und + UMP in the cytosol. undecaprenyl-phosphate alpha-N-acetylglucosaminyltransferase, encoded by ECIAI1_3971.
Subsystem: Escherichia coli serotype O:55/Salmonella enterica serotype O:50 O antigen biosynthesis

- UDP-N-acetyl-α-D-glucosamine + di-trans,octa-cis-undecaprenyl phosphate → α-D-GlcNAc-PP-Und + UMP in the cytosol. undecaprenyl-phosphate alpha-N-acetylglucosaminyltransferase, encoded by ECIAI1_3971.
Subsystem: Salmonella enterica serotype O:6,7 O antigen biosynthesis

- UDP-N-acetyl-α-D-glucosamine + di-trans,octa-cis-undecaprenyl phosphate → α-D-GlcNAc-PP-Und + UMP in the cytosol. undecaprenyl-phosphate alpha-N-acetylglucosaminyltransferase, encoded by ECIAI1_3971.
Subsystem: Salmonella enterica serotype O:13 O antigen biosynthesis

- UDP-N-acetyl-α-D-glucosamine + di-trans,octa-cis-undecaprenyl phosphate → α-D-GlcNAc-PP-Und + UMP in the cytosol. undecaprenyl-phosphate alpha-N-acetylglucosaminyltransferase, encoded by ECIAI1_3971.
Subsystem: Escherichia coli serotype O:50 O antigen biosynthesis

- UDP-N-acetyl-α-D-glucosamine + di-trans,octa-cis-undecaprenyl phosphate → α-D-GlcNAc-PP-Und + UMP in the cytosol. undecaprenyl-phosphate alpha-N-acetylglucosaminyltransferase, encoded by ECIAI1_3971.
Subsystem: Escherichia coli serotype O:183/Shigella boydii serotype O:10 O antigen biosynthesis

- UDP-N-acetyl-α-D-glucosamine + di-trans,octa-cis-undecaprenyl phosphate → α-D-GlcNAc-PP-Und + UMP in the cytosol. undecaprenyl-phosphate alpha-N-acetylglucosaminyltransferase, encoded by ECIAI1_3971.
Subsystem: Escherichia coli serotype O:2 O antigen biosynthesis

- UDP-N-acetyl-α-D-glucosamine + di-trans,octa-cis-undecaprenyl phosphate → α-D-GlcNAc-PP-Und + UMP in the cytosol. undecaprenyl-phosphate alpha-N-acetylglucosaminyltransferase, encoded by ECIAI1_3971.
Subsystem: Escherichia coli serotype O:21/Salmonella enterica serotype O:38 O antigen biosynthesis

- UDP-N-acetyl-α-D-glucosamine + di-trans,octa-cis-undecaprenyl phosphate → α-D-GlcNAc-PP-Und + UMP in the cytosol. undecaprenyl-phosphate alpha-N-acetylglucosaminyltransferase, encoded by ECIAI1_3971.
Subsystem: Shigella boydii serotype 6 O antigen biosynthesis

- UDP-N-acetyl-α-D-glucosamine + di-trans,octa-cis-undecaprenyl phosphate → α-D-GlcNAc-PP-Und + UMP in the cytosol. undecaprenyl-phosphate alpha-N-acetylglucosaminyltransferase, encoded by ECIAI1_3971.
Subsystem: Escherichia coli serotype O:9a O antigen biosynthesis

- UDP-N-acetyl-α-D-glucosamine + di-trans,octa-cis-undecaprenyl phosphate → α-D-GlcNAc-PP-Und + UMP in the cytosol. undecaprenyl-phosphate alpha-N-acetylglucosaminyltransferase, encoded by ECIAI1_3971.
Subsystem: Escherichia coli serotype O:157/Salmonella enterica serotype O:30 O antigen biosynthesis

- UDP-N-acetyl-α-D-glucosamine + di-trans,octa-cis-undecaprenyl phosphate → α-D-GlcNAc-PP-Und + UMP in the cytosol. undecaprenyl-phosphate alpha-N-acetylglucosaminyltransferase, encoded by ECIAI1_3971.
Subsystem: Salmonella enterica serotype O:18 O antigen biosynthesis

- UDP-N-acetyl-α-D-glucosamine + di-trans,octa-cis-undecaprenyl phosphate → α-D-GlcNAc-PP-Und + UMP in the cytosol. undecaprenyl-phosphate alpha-N-acetylglucosaminyltransferase, encoded by ECIAI1_3971.
Subsystem: Escherichia coli serotype O:111/Salmonella enterica serotype O:35 O antigen biosynthesis

- UDP-N-acetyl-α-D-glucosamine + di-trans,octa-cis-undecaprenyl phosphate → α-D-GlcNAc-PP-Und + UMP in the cytosol. undecaprenyl-phosphate alpha-N-acetylglucosaminyltransferase, encoded by ECIAI1_3971.
- UDP-N-acetyl-α-D-glucosamine ⇌ UDP-N-acetyl-α-D-mannosamine in the cytosol. UDP-N-acetyl-D-glucosamine 2-epimerase, encoded by ECIAI1_3973.
Subsystem: Escherichia coli serotype O:85/Salmonella enterica serotype O:17 O antigen biosynthesis

- UDP-N-acetyl-α-D-glucosamine + di-trans,octa-cis-undecaprenyl phosphate → α-D-GlcNAc-PP-Und + UMP in the cytosol. undecaprenyl-phosphate alpha-N-acetylglucosaminyltransferase, encoded by ECIAI1_3971.
Subsystem: Salmonella enterica serotype O:39 O antigen biosynthesis

- UDP-N-acetyl-α-D-glucosamine + di-trans,octa-cis-undecaprenyl phosphate → α-D-GlcNAc-PP-Und + UMP in the cytosol. undecaprenyl-phosphate alpha-N-acetylglucosaminyltransferase, encoded by ECIAI1_3971.
Subsystem: Escherichia coli serotype O:15 O antigen biosynthesis

- UDP-N-acetyl-α-D-glucosamine + di-trans,octa-cis-undecaprenyl phosphate → α-D-GlcNAc-PP-Und + UMP in the cytosol. undecaprenyl-phosphate alpha-N-acetylglucosaminyltransferase, encoded by ECIAI1_3971.
Subsystem: Escherichia coli serotype O:107 O antigen biosynthesis

- UDP-N-acetyl-α-D-glucosamine + di-trans,octa-cis-undecaprenyl phosphate → α-D-GlcNAc-PP-Und + UMP in the cytosol. undecaprenyl-phosphate alpha-N-acetylglucosaminyltransferase, encoded by ECIAI1_3971.
Subsystem: Escherichia coli serotype O:56 O antigen biosynthesis

- UDP-N-acetyl-α-D-glucosamine + di-trans,octa-cis-undecaprenyl phosphate → α-D-GlcNAc-PP-Und + UMP in the cytosol. undecaprenyl-phosphate alpha-N-acetylglucosaminyltransferase, encoded by ECIAI1_3971.
Subsystem: Escherichia coli serotype O:8 O antigen biosynthesis

- UDP-N-acetyl-α-D-glucosamine + di-trans,octa-cis-undecaprenyl phosphate → α-D-GlcNAc-PP-Und + UMP in the cytosol. undecaprenyl-phosphate alpha-N-acetylglucosaminyltransferase, encoded by ECIAI1_3971.
Subsystem: Escherichia coli serotype O:117 O antigen biosynthesis

- UDP-N-acetyl-α-D-glucosamine + di-trans,octa-cis-undecaprenyl phosphate → α-D-GlcNAc-PP-Und + UMP in the cytosol. undecaprenyl-phosphate alpha-N-acetylglucosaminyltransferase, encoded by ECIAI1_3971.
Subsystem: Escherichia coli serotype O:169 O antigen biosynthesis

- UDP-N-acetyl-α-D-glucosamine + di-trans,octa-cis-undecaprenyl phosphate → α-D-GlcNAc-PP-Und + UMP in the cytosol. undecaprenyl-phosphate alpha-N-acetylglucosaminyltransferase, encoded by ECIAI1_3971.
Subsystem: Escherichia coli serotype O:49 O antigen biosynthesis

- UDP-N-acetyl-α-D-glucosamine + di-trans,octa-cis-undecaprenyl phosphate → α-D-GlcNAc-PP-Und + UMP in the cytosol. undecaprenyl-phosphate alpha-N-acetylglucosaminyltransferase, encoded by ECIAI1_3971.
Subsystem: Escherichia coli serotype O:7 O antigen biosynthesis

- UDP-N-acetyl-α-D-glucosamine + di-trans,octa-cis-undecaprenyl phosphate → α-D-GlcNAc-PP-Und + UMP in the cytosol. undecaprenyl-phosphate alpha-N-acetylglucosaminyltransferase, encoded by ECIAI1_3971.
Subsystem: Escherichia coli serotype O:9 O antigen biosynthesis

- UDP-N-acetyl-α-D-glucosamine + di-trans,octa-cis-undecaprenyl phosphate → α-D-GlcNAc-PP-Und + UMP in the cytosol. undecaprenyl-phosphate alpha-N-acetylglucosaminyltransferase, encoded by ECIAI1_3971.
Subsystem: Escherichia coli serotype O:104 O antigen biosynthesis

- UDP-N-acetyl-α-D-glucosamine + di-trans,octa-cis-undecaprenyl phosphate → α-D-GlcNAc-PP-Und + UMP in the cytosol. undecaprenyl-phosphate alpha-N-acetylglucosaminyltransferase, encoded by ECIAI1_3971.
Subsystem: Escherichia coli serotype O:177 O antigen biosynthesis

- UDP-N-acetyl-α-D-glucosamine + di-trans,octa-cis-undecaprenyl phosphate → α-D-GlcNAc-PP-Und + UMP in the cytosol. undecaprenyl-phosphate alpha-N-acetylglucosaminyltransferase, encoded by ECIAI1_3971.
Subsystem: Escherichia coli serotype O:52 O antigen biosynthesis

- UDP-N-acetyl-α-D-glucosamine + di-trans,octa-cis-undecaprenyl phosphate → α-D-GlcNAc-PP-Und + UMP in the cytosol. undecaprenyl-phosphate alpha-N-acetylglucosaminyltransferase, encoded by ECIAI1_3971.
Subsystem: Escherichia coli serotype O:51/Salmonella enterica serotype O:57 O antigen biosynthesis

- UDP-N-acetyl-α-D-glucosamine + di-trans,octa-cis-undecaprenyl phosphate → α-D-GlcNAc-PP-Und + UMP in the cytosol. undecaprenyl-phosphate alpha-N-acetylglucosaminyltransferase, encoded by ECIAI1_3971.
- UDP-N-acetyl-α-D-glucosamine ⇌ UDP-N-acetyl-α-D-mannosamine in the cytosol. UDP-N-acetyl-D-glucosamine 2-epimerase, encoded by ECIAI1_3973.
Subsystem: Salmonella enterica serotype O:54 O antigen biosynthesis

- α-D-glucopyranose 1-phosphate + H+ + UTP ⇌ UDP-α-D-glucose + diphosphate in the cytosol. UTP-glucose-1-phosphate uridylyltransferase, encoded by (ECIAI1_1256) or (ECIAI1_2116).
- α-D-glucopyranose 1-phosphate ⇌ D-glucopyranose 6-phosphate in the cytosol. phosphoglucomutase, encoded by ECIAI1_0667.
Subsystem: UDP-alpha-D-glucose biosynthesis I

- D-glucarate → H2O + 5-dehydro-4-deoxy-D-glucarate in the cytosol. glucarate dehydratase-related protein, encoded by (ECIAI1_2896) or (ECIAI1_2895).
Subsystem: D-glucarate degradation II

- α,α-trehalose 6-phosphate + H2O → D-glucopyranose 6-phosphate + D-glucopyranose in the cytosol. trehalose-6-phosphate hydrolase, encoded by ECIAI1_4471.
- D-glucopyranose + ATP → D-glucopyranose 6-phosphate + ADP + H+ in the cytosol. Glucokinase, encoded by ECIAI1_2454.
Subsystem: trehalose degradation I (low osmolarity)

- D-glucopyranose + ATP → D-glucopyranose 6-phosphate + ADP + H+ in the cytosol. Glucokinase, encoded by ECIAI1_2454.
Subsystem: trehalose degradation IV

- D-glucopyranose + ATP → D-glucopyranose 6-phosphate + ADP + H+ in the cytosol. Glucokinase, encoded by ECIAI1_2454.
- D-glucopyranose 6-phosphate ⇌ β-D-fructofuranose 6-phosphate in the cytosol. glucose-6-phosphate isomerase, encoded by ECIAI1_4250.
Subsystem: sucrose degradation III (sucrose invertase)

- D-glucopyranose + ATP → D-glucopyranose 6-phosphate + ADP + H+ in the cytosol. Glucokinase, encoded by ECIAI1_2454.
- α-D-glucopyranose 1-phosphate ⇌ D-glucopyranose 6-phosphate in the cytosol. phosphoglucomutase, encoded by ECIAI1_0667.
Subsystem: trehalose degradation V

- D-glucopyranose + ATP → D-glucopyranose 6-phosphate + ADP + H+ in the cytosol. Glucokinase, encoded by ECIAI1_2454.
- α,α-trehalose + H2O → β-D-glucopyranose + α-D-glucopyranose in the cytosol. cytoplasmic trehalase, encoded by (ECIAI1_1216) or (ECIAI1_3669).
Subsystem: trehalose degradation II (cytosolic)

- D-glucopyranose + ATP → D-glucopyranose 6-phosphate + ADP + H+ in the cytosol. Glucokinase, encoded by ECIAI1_2454.
- α-D-glucopyranose 1-phosphate ⇌ D-glucopyranose 6-phosphate in the cytosol. phosphoglucomutase, encoded by ECIAI1_0667.
Subsystem: GDP-glucose biosynthesis

- D-gluconate + NAD(P)+ ⇌ 5-dehydro-D-gluconate + NAD(P)H + H+ in the cytosol. putative short chain dehydrogenase, encoded by ECIAI1_2878.
- ATP + D-gluconate → ADP + H+ + D-gluconate 6-phosphate in the cytosol. thermoresistant gluconokinase, encoded by ECIAI1_3582.
Subsystem: L-idonate degradation

- ATP + D-gluconate → ADP + H+ + D-gluconate 6-phosphate in the cytosol. thermoresistant gluconokinase, encoded by ECIAI1_3582.
Subsystem: D-gluconate degradation

- ATP + D-gluconate → ADP + H+ + D-gluconate 6-phosphate in the cytosol. thermoresistant gluconokinase, encoded by ECIAI1_3582.
Subsystem: sorbitol biosynthesis II

- α-D-glucosamine 6-phosphate + H2O ⇌ β-D-fructofuranose 6-phosphate + ammonium in the cytosol. glucosamine-6-phosphate isomerase, encoded by ECIAI1_0656.
Subsystem: chitin degradation I (archaea)

- α-D-glucosamine 6-phosphate + H2O ⇌ β-D-fructofuranose 6-phosphate + ammonium in the cytosol. glucosamine-6-phosphate isomerase, encoded by ECIAI1_0656.
- N-acetyl-D-glucosamine 6-phosphate + H2O → D-glucosamine 6-phosphate + acetate in the cytosol. N-acetylglucosamine-6-phosphate deacetylase, encoded by (ECIAI1_3285) or (ECIAI1_0655).
Subsystem: N-acetylglucosamine degradation I

- H+ + L-glutamine + 2-oxoglutarate + NADPH → 2 L-glutamate + NADP+ in the cytosol. glutamate synthase, encoded by (ECIAI1_3361) or (ECIAI1_3360).
Subsystem: L-glutamine degradation II

- L-glutamine + H2O → L-glutamate + ammonium in the cytosol. glutaminase 1, encoded by (ECIAI1_0488) or (ECIAI1_2095) or (ECIAI1_2888) or (ECIAI1_0651) or (ECIAI1_1536) or (ECIAI1_3361) or (ECIAI1_2093) or (ECIAI1_2559) or (ECIAI1_0034) or (ECIAI1_0033) or (ECIAI1_3360).
Subsystem: glutaminyl-tRNAgln biosynthesis via transamidation

- L-glutamine + H2O → L-glutamate + ammonium in the cytosol. glutaminase 1, encoded by (ECIAI1_0488) or (ECIAI1_2095) or (ECIAI1_2888) or (ECIAI1_0651) or (ECIAI1_1536) or (ECIAI1_3361) or (ECIAI1_2093) or (ECIAI1_2559) or (ECIAI1_0034) or (ECIAI1_0033) or (ECIAI1_3360).
- NADP+ + L-glutamate + H2O ⇌ H+ + ammonium + 2-oxoglutarate + NADPH in the cytosol. glutamate synthase, encoded by (ECIAI1_1822) or (ECIAI1_3360) or (ECIAI1_3361).
Subsystem: L-glutamate biosynthesis I

- L-glutamine + H2O → L-glutamate + ammonium in the cytosol. glutaminase 1, encoded by (ECIAI1_0488) or (ECIAI1_2095) or (ECIAI1_2888) or (ECIAI1_0651) or (ECIAI1_1536) or (ECIAI1_3361) or (ECIAI1_2093) or (ECIAI1_2559) or (ECIAI1_0034) or (ECIAI1_0033) or (ECIAI1_3360).
Subsystem: L-asparagine biosynthesis III (tRNA-dependent)

- L-glutamine + H2O → L-glutamate + ammonium in the cytosol. glutaminase 1, encoded by (ECIAI1_0488) or (ECIAI1_2095) or (ECIAI1_2888) or (ECIAI1_0651) or (ECIAI1_1536) or (ECIAI1_3361) or (ECIAI1_2093) or (ECIAI1_2559) or (ECIAI1_0034) or (ECIAI1_0033) or (ECIAI1_3360).
Subsystem: L-glutamine degradation I

- ammonium + L-glutamate + ATP → H+ + L-glutamine + ADP + phosphate in the cytosol. glutamine synthetase, encoded by ECIAI1_4069.
Subsystem: ammonia assimilation cycle I

- ammonium + L-glutamate + ATP → H+ + L-glutamine + ADP + phosphate in the cytosol. glutamine synthetase, encoded by ECIAI1_4069.
Subsystem: ammonia assimilation cycle II

- ammonium + L-glutamate + ATP → H+ + L-glutamine + ADP + phosphate in the cytosol. glutamine synthetase, encoded by ECIAI1_4069.
Subsystem: L-glutamine biosynthesis I

- 2 glutathione + hydrogen peroxide → glutathione disulfide + 2 H2O in the cytosol. vitamin B12 transport periplasmic protein (putative glutathione peroxidase), encoded by ECIAI1_1766.
- glutathione disulfide + NADPH + H+ → 2 glutathione + NADP+ in the cytosol. glutathione reductase, encoded by ECIAI1_3645.
Subsystem: glutathione-peroxide redox reactions

- L-glutamate + ATP + L-cysteine → γ-L-glutamyl-L-cysteine + ADP + phosphate + H+ in the cytosol. Glutamate--cysteine ligase, encoded by ECIAI1_2783.
- ATP + glycine + γ-L-glutamyl-L-cysteine → glutathione + ADP + phosphate + H+ in the cytosol. glutathione synthetase, encoded by ECIAI1_3080.
Subsystem: glutathione biosynthesis

- L-glutamate + ATP + L-cysteine → γ-L-glutamyl-L-cysteine + ADP + phosphate + H+ in the cytosol. Glutamate--cysteine ligase, encoded by ECIAI1_2783.
Subsystem: ergothioneine biosynthesis I (bacteria)

- L-glutamate + ATP + L-cysteine → γ-L-glutamyl-L-cysteine + ADP + phosphate + H+ in the cytosol. Glutamate--cysteine ligase, encoded by ECIAI1_2783.
Subsystem: homoglutathione biosynthesis

- H+ + L-glutamate → CO2 + 4-aminobutanoate in the cytosol. glutamate decarboxylase alpha subunit, encoded by (ECIAI1_1503) or (ECIAI1_3667).
Subsystem: L-glutamate degradation IX (via 4-aminobutanoate)

- NADP+ + L-glutamate + H2O ⇌ H+ + ammonium + 2-oxoglutarate + NADPH in the cytosol. glutamate synthase, encoded by (ECIAI1_1822) or (ECIAI1_3360) or (ECIAI1_3361).
Subsystem: L-glutamate biosynthesis III

- L-glutamate + ATP → γ-L-glutamyl 5-phosphate + ADP in the cytosol. glutamate 5-kinase, encoded by ECIAI1_0281.
- γ-L-glutamyl 5-phosphate + NADPH + H+ → NADP+ + L-glutamate-5-semialdehyde + phosphate in the cytosol. gamma-glutamyl phosphate reductase, encoded by ECIAI1_0282.
Subsystem: L-ornithine biosynthesis II

- glycerol + NAD+ ⇌ H+ + dihydroxyacetone + NADH in the cytosol. glycerol dehydrogenase, encoded by ECIAI1_4154.
Subsystem: glycerol degradation V

- glycerol + NAD+ ⇌ H+ + dihydroxyacetone + NADH in the cytosol. glycerol dehydrogenase, encoded by ECIAI1_4154.
Subsystem: glycerol degradation II

- glycerol + ATP ⇌ H+ + sn-glycerol 3-phosphate + ADP in the cytosol. glycerol kinase, encoded by ECIAI1_4131.
- an electron-transfer quinone + sn-glycerol 3-phosphate → an electron-transfer quinol + glycerone phosphate in the cytosol. anaerobic glycerol-3-phosphate dehydrogenase, encoded by (ECIAI1_2319) or (ECIAI1_3569) or (ECIAI1_2320).
Subsystem: glycerol degradation I

- ethylene glycol + NAD+ ⇌ glycolaldehyde + NADH + H+ in the cytosol. lactaldehyde reductase (propanediol oxidoreductase), encoded by ECIAI1_2909.
Subsystem: ethylene glycol degradation

- an oxidized unknown electron carrier + glycolate → a reduced unknown two electron carrier + glyoxylate in the cytosol. glycolate oxidase, encoded by (ECIAI1_3121) or (ECIAI1_3119) or (ECIAI1_3120).
- glyoxylate + acetyl-CoA + H2O → H+ + (S)-malate + CoA in the cytosol. malate synthase A, encoded by (ECIAI1_3117) or (ECIAI1_4234).
Subsystem: glycolate and glyoxylate degradation II

- an oxidized unknown electron carrier + glycolate → a reduced unknown two electron carrier + glyoxylate in the cytosol. glycolate oxidase, encoded by (ECIAI1_3121) or (ECIAI1_3119) or (ECIAI1_3120).
Subsystem: glycolate and glyoxylate degradation III

- a glycerophosphodiester + H2O → an alcohol + sn-glycerol 3-phosphate + H+ in the cytosol. glycerophosphoryl diester phosphodiesterase, encoded by (ECIAI1_2317) or (ECIAI1_3593).
- an electron-transfer quinone + sn-glycerol 3-phosphate → an electron-transfer quinol + glycerone phosphate in the cytosol. anaerobic glycerol-3-phosphate dehydrogenase, encoded by (ECIAI1_2319) or (ECIAI1_3569) or (ECIAI1_2320).
Subsystem: glycerophosphodiester degradation

- L-serine + a tetrahydrofolate ⇌ a 5,10-methylenetetrahydrofolate + glycine + H2O in the cytosol. serine hydroxymethyltransferase, encoded by ECIAI1_2604.
- L-serine → H2O + 2-aminoprop-2-enoate in the cytosol. L-serine deaminase 1, encoded by (ECIAI1_1883) or (ECIAI1_2907) or (ECIAI1_3261).
Subsystem: glycine betaine degradation I

- L-serine + a tetrahydrofolate ⇌ a 5,10-methylenetetrahydrofolate + glycine + H2O in the cytosol. serine hydroxymethyltransferase, encoded by ECIAI1_2604.
Subsystem: glycine betaine degradation II (mammalian)

- L-serine + a tetrahydrofolate ⇌ a 5,10-methylenetetrahydrofolate + glycine + H2O in the cytosol. serine hydroxymethyltransferase, encoded by ECIAI1_2604.
Subsystem: glycine biosynthesis I

- (R)-S-lactoylglutathione ⇌ glutathione + methylglyoxal in the cytosol. lactoylglutathione lyase, encoded by ECIAI1_1703.
- (R)-S-lactoylglutathione + H2O → H+ + glutathione + (R)-lactate in the cytosol. probable hydroxyacylglutathione hydrolase, encoded by ECIAI1_0220.
Subsystem: PWY-5386-1

- (R)-S-lactoylglutathione ⇌ glutathione + methylglyoxal in the cytosol. lactoylglutathione lyase, encoded by ECIAI1_1703.
- (R)-S-lactoylglutathione + H2O → H+ + glutathione + (R)-lactate in the cytosol. probable hydroxyacylglutathione hydrolase, encoded by ECIAI1_0220.
Subsystem: methylglyoxal degradation I

- spermidine + glutathione + ATP → H+ + glutathionylspermidine + ADP + phosphate in the cytosol. bifunctional glutathionylspermidine synthetase/amidase [includes glutathionylspermidine synthase; glutathionylspermidine amidase], encoded by ECIAI1_3137.
Subsystem: glutathionylspermidine biosynthesis

- GTP + H2O → H+ + formate + 7,8-dihydroneopterin 3'-triphosphate in the cytosol. GTP cyclohydrolase I, encoded by ECIAI1_2231.
- 6-(hydroxymethyl)-7,8-dihydropterin + ATP → H+ + (7,8-dihydropterin-6-yl)methyl diphosphate + AMP in the cytosol. 2-amino-4-hydroxy-6-hydroxymethyldihydropteridi ne pyrophosphokinase, encoded by ECIAI1_0140.
Subsystem: 6-hydroxymethyl-dihydropterin diphosphate biosynthesis IV (Plasmodium)

- GTP + H2O → H+ + formate + 7,8-dihydroneopterin 3'-triphosphate in the cytosol. GTP cyclohydrolase I, encoded by ECIAI1_2231.
Subsystem: preQ0 biosynthesis

- GTP + H2O → H+ + formate + 7,8-dihydroneopterin 3'-triphosphate in the cytosol. GTP cyclohydrolase I, encoded by ECIAI1_2231.
- 7,8-dihydroneopterin 3'-triphosphate ⇌ 7,8-dihydromonapterin triphosphate in the cytosol. D-erythro-7,8-dihydroneopterin triphosphate epimerase, encoded by ECIAI1_2379.
Subsystem: tetrahydromonapterin biosynthesis

- 3 H2O + GTP → 2 H+ + diphosphate + 2,5-diamino-6-(5-phospho-D-ribosylamino)pyrimidin-4(3H)-one + formate in the cytosol. GTP cyclohydrolase II, encoded by ECIAI1_1300.
Subsystem: toxoflavin biosynthesis

- guanosine + ATP → H+ + GMP + ADP in the cytosol. inosine-guanosine kinase, encoded by ECIAI1_0480.
Subsystem: guanine and guanosine salvage III

- guanosine + phosphate ⇌ guanine + α-D-ribose-1-phosphate in the cytosol. purine nucleoside phosphorylase, encoded by ECIAI1_4607.
- guanine + 5-phospho-α-D-ribose 1-diphosphate → GMP + diphosphate in the cytosol. xanthine phosphoribosyltransferase, encoded by (ECIAI1_0277) or (ECIAI1_0123).
Subsystem: guanine and guanosine salvage

- guanine + 5-phospho-α-D-ribose 1-diphosphate → GMP + diphosphate in the cytosol. xanthine phosphoribosyltransferase, encoded by (ECIAI1_0277) or (ECIAI1_0123).
Subsystem: guanine and guanosine salvage II

- D-erythro-7,8-dihydroneopterin → 6-(hydroxymethyl)-7,8-dihydropterin + glycolaldehyde in the cytosol. dihydroneopterin aldolase, encoded by ECIAI1_3206.
- 6-[1-hydroxyethyl]-7-methyl-7,8-dihydropterin + ATP → [1-(2-amino-7-methyl-4-oxo-7,8-dihydro-3H-pteridin-6-yl)]ethyl diphosphate + AMP + H+ in the cytosol. 2-amino-4-hydroxy-6-hydroxymethyldihydropteridi ne pyrophosphokinase, encoded by ECIAI1_0140.
Subsystem: tetrahydromethanopterin biosynthesis

- D-erythro-7,8-dihydroneopterin → 6-(hydroxymethyl)-7,8-dihydropterin + glycolaldehyde in the cytosol. dihydroneopterin aldolase, encoded by ECIAI1_3206.
- 6-(hydroxymethyl)-7,8-dihydropterin + ATP → H+ + (7,8-dihydropterin-6-yl)methyl diphosphate + AMP in the cytosol. 2-amino-4-hydroxy-6-hydroxymethyldihydropteridi ne pyrophosphokinase, encoded by ECIAI1_0140.
Subsystem: 6-hydroxymethyl-dihydropterin diphosphate biosynthesis II (Methanocaldococcus)

- 6-(hydroxymethyl)-7,8-dihydropterin + ATP → H+ + (7,8-dihydropterin-6-yl)methyl diphosphate + AMP in the cytosol. 2-amino-4-hydroxy-6-hydroxymethyldihydropteridi ne pyrophosphokinase, encoded by ECIAI1_0140.
Subsystem: 6-hydroxymethyl-dihydropterin diphosphate biosynthesis V (Pyrococcus)

- protoheme + (2E,6E)-farnesyl diphosphate + H2O → ferroheme o + diphosphate in the cytosol. heme o biosynthesis, encoded by ECIAI1_0431.
Subsystem: heme a biosynthesis

- all apo-acyl carrier proteins + CoA → adenosine 3',5'-bisphosphate + all holo-acyl carrier proteins + H+ in the cytosol. holo-[acyl-carrier-protein] synthase, encoded by (ECIAI1_3622) or (ECIAI1_0565) or (ECIAI1_2674).
Subsystem: acyl carrier protein activation

- 5-methyltetrahydropteroyl tri-L-glutamate + L-homocysteine → tetrahydropteroyl tri-L-glutamate + L-methionine in the cytosol. 5-methyltetrahydropteroyltriglutamate- homocysteine methyltransferase, encoded by (ECIAI1_4241) or (ECIAI1_4024).
- ATP + H2O + L-methionine → S-adenosyl-L-methionine + phosphate + diphosphate in the cytosol. S-adenosylmethionine synthetase, encoded by ECIAI1_3075.
Subsystem: S-adenosyl-L-methionine cycle II

- 5-methyltetrahydropteroyl tri-L-glutamate + L-homocysteine → tetrahydropteroyl tri-L-glutamate + L-methionine in the cytosol. 5-methyltetrahydropteroyltriglutamate- homocysteine methyltransferase, encoded by (ECIAI1_4241) or (ECIAI1_4024).
- L-homocysteine + a 5-methyltetrahydrofolate → L-methionine + a tetrahydrofolate in the cytosol. methionine synthase (5-methyltetrahydrofolate-homocysteine methyltransferase), encoded by ECIAI1_4241.
Subsystem: L-methionine biosynthesis III

- L-homocysteine + a 5-methyltetrahydrofolate → L-methionine + a tetrahydrofolate in the cytosol. methionine synthase (5-methyltetrahydrofolate-homocysteine methyltransferase), encoded by ECIAI1_4241.
Subsystem: L-methionine salvage from L-homocysteine

- L-homoserine + ATP → H+ + O-phospho-L-homoserine + ADP in the cytosol. homoserine kinase, encoded by ECIAI1_0003.
- O-phospho-L-homoserine + H2O → phosphate + L-threonine in the cytosol. threonine synthase, encoded by ECIAI1_0004.
Subsystem: L-threonine biosynthesis

- (R)-4-hydroxymandelate → (S)-4-hydroxymandelate in the cytosol. hydroxymandelate racemase, encoded by ECIAI1_1631 and ECIAI1_4169.
Subsystem: 4-hydroxymandelate degradation